A KEGG organism pathway
Organism: Peptostreptococcus equinus (Prokaryotes > Bacteria > Clostridia > Peptostreptococcus)
Derived from the reference map by orthology, which does not show that the pathway is active here.

Reaction sequence 1:
1. L-Aspartate <=> 4-Phospho-L-aspartate. ATP + L-Aspartate <=> ADP + 4-Phospho-L-aspartate (R00480, EC 2.7.2.4). Catalysed by aspartate kinase: O0R46_08955.
2. 4-Phospho-L-aspartate <=> L-Aspartate 4-semialdehyde. L-Aspartate 4-semialdehyde + Orthophosphate + NADP+ <=> 4-Phospho-L-aspartate + NADPH + H+ (R02291, EC 1.2.1.11). Catalysed by aspartate-semialdehyde dehydrogenase: O0R46_08960.
3. L-Aspartate 4-semialdehyde <=> L-Homoserine. L-Homoserine + NAD+ <=> L-Aspartate 4-semialdehyde + NADH + H+ (R01773, EC 1.1.1.3). Catalysed by homoserine dehydrogenase: O0R46_09020. Alternatively: L-Homoserine + NADP+ <=> L-Aspartate 4-semialdehyde + NADPH + H+ (R01775, EC 1.1.1.3). Catalysed by homoserine dehydrogenase: O0R46_09020.
4. L-Homoserine <=> O-Phospho-L-homoserine. ATP + L-Homoserine <=> ADP + O-Phospho-L-homoserine (R01771, EC 2.7.1.39). Catalysed by homoserine kinase: thrB (O0R46_09030).
5. O-Phospho-L-homoserine <=> L-Threonine. O-Phospho-L-homoserine + H2O <=> L-Threonine + Orthophosphate (R01466, EC 4.2.3.1). Catalysed by threonine synthase: thrC (O0R46_09025).

Reaction sequence 2:
1. L-Serine <=> O-Acetyl-L-serine. L-Serine + Acetyl-CoA <=> O-Acetyl-L-serine + CoA (R00586, EC 2.3.1.30). Catalysed by serine O-acetyltransferase: cysE (O0R46_00600).
2. O-Acetyl-L-serine + Hydrogen sulfide <=> L-Cysteine. O-Acetyl-L-serine + Hydrogen sulfide <=> L-Cysteine + Acetate (R00897, EC 2.5.1.47). Catalysed by cysteine synthase: cysK (O0R46_00595).

Reaction sequence 3 (genes listed for only part of it):
1. GTP <=> 2,5-Diamino-6-(5-phospho-D-ribosylamino)pyrimidin-4(3H)-one. GTP + 4 H2O <=> Formate + 2,5-Diamino-6-(5-phospho-D-ribosylamino)pyrimidin-4(3H)-one + 2 Orthophosphate (R00425, EC 3.5.4.25). Catalysed by 3,4-dihydroxy 2-butanone 4-phosphate synthase / GTP cyclohydrolase II: O0R46_01465.
2. 2,5-Diamino-6-(5-phospho-D-ribosylamino)pyrimidin-4(3H)-one <=> 5-Amino-6-(5'-phosphoribosylamino)uracil. 2,5-Diamino-6-(5-phospho-D-ribosylamino)pyrimidin-4(3H)-one + H2O <=> 5-Amino-6-(5'-phosphoribosylamino)uracil + Ammonia (R03459, EC 3.5.4.26). Catalysed by diaminohydroxyphosphoribosylaminopyrimidine deaminase / 5-amino-6-(5-phosphoribosylamino)uracil reductase: ribD (O0R46_01455).
3. 5-Amino-6-(5'-phosphoribosylamino)uracil <=> 5-Amino-6-(5'-phospho-D-ribitylamino)uracil. 5-Amino-6-(5'-phospho-D-ribitylamino)uracil + NADP+ <=> 5-Amino-6-(5'-phosphoribosylamino)uracil + NADPH + H+ (R03458, EC 1.1.1.193). Catalysed by diaminohydroxyphosphoribosylaminopyrimidine deaminase / 5-amino-6-(5-phosphoribosylamino)uracil reductase: ribD.
4. 5-Amino-6-(5'-phospho-D-ribitylamino)uracil <=> 5-Amino-6-(1-D-ribitylamino)uracil. Reaction R07280. No gene is listed for this step.
5. New starting compound: D-Ribulose 5-phosphate <=> L-3,4-Dihydroxybutan-2-one 4-phosphate. D-Ribulose 5-phosphate <=> L-3,4-Dihydroxybutan-2-one 4-phosphate + Formate (R07281, EC 4.1.99.12). Catalysed by 3,4-dihydroxy 2-butanone 4-phosphate synthase / GTP cyclohydrolase II: O0R46_01465.
6. 5-Amino-6-(1-D-ribitylamino)uracil + L-3,4-Dihydroxybutan-2-one 4-phosphate <=> 6,7-Dimethyl-8-(D-ribityl)lumazine. 5-Amino-6-(1-D-ribitylamino)uracil + L-3,4-Dihydroxybutan-2-one 4-phosphate <=> 6,7-Dimethyl-8-(D-ribityl)lumazine + 2 H2O + Orthophosphate (R04457, EC 2.5.1.78). Catalysed by 6,7-dimethyl-8-ribityllumazine synthase: ribE (O0R46_01470).
7. 6,7-Dimethyl-8-(D-ribityl)lumazine <=> Riboflavin. 2 6,7-Dimethyl-8-(D-ribityl)lumazine <=> Riboflavin + 5-Amino-6-(1-D-ribitylamino)uracil (R00066, EC 2.5.1.9). Catalysed by riboflavin synthase: O0R46_01460.
8. Riboflavin <=> FMN. ATP + Riboflavin <=> ADP + FMN (R00549, EC 2.7.1.26). Catalysed by riboflavin kinase / FMN adenylyltransferase: O0R46_04145.
9. FMN <=> FAD. ATP + FMN <=> Diphosphate + FAD (R00161, EC 2.7.7.2). Catalysed by riboflavin kinase / FMN adenylyltransferase: O0R46_04145.

Reaction sequence 4 (genes listed for only part of it):
1. D-Glyceraldehyde 3-phosphate + Pyruvate <=> 1-Deoxy-D-xylulose 5-phosphate. Pyruvate + D-Glyceraldehyde 3-phosphate <=> 1-Deoxy-D-xylulose 5-phosphate + CO2 (R05636, EC 2.2.1.7). Catalysed by 1-deoxy-D-xylulose-5-phosphate synthase: dxs (O0R46_04015).
2. 1-Deoxy-D-xylulose 5-phosphate <=> 2-C-Methyl-D-erythritol 4-phosphate. 2-C-Methyl-D-erythritol 4-phosphate + NADP+ <=> 1-Deoxy-D-xylulose 5-phosphate + NADPH + H+ (R05688, EC 1.1.1.267). Catalysed by 1-deoxy-D-xylulose-5-phosphate reductoisomerase: O0R46_04360.
3. 2-C-Methyl-D-erythritol 4-phosphate <=> 4-(Cytidine 5'-diphospho)-2-C-methyl-D-erythritol. 2-C-Methyl-D-erythritol 4-phosphate + CTP <=> 4-(Cytidine 5'-diphospho)-2-C-methyl-D-erythritol + Diphosphate (R05633, EC 2.7.7.60). Catalysed by 2-C-methyl-D-erythritol 4-phosphate cytidylyltransferase: ispD (O0R46_00510).
4. 4-(Cytidine 5'-diphospho)-2-C-methyl-D-erythritol <=> 2-Phospho-4-(cytidine 5'-diphospho)-2-C-methyl-D-erythritol. 4-(Cytidine 5'-diphospho)-2-C-methyl-D-erythritol + ATP <=> 2-Phospho-4-(cytidine 5'-diphospho)-2-C-methyl-D-erythritol + ADP (R05634, EC 2.7.1.148). Catalysed by 4-diphosphocytidyl-2-C-methyl-D-erythritol kinase: ispE (O0R46_00650).
5. 2-Phospho-4-(cytidine 5'-diphospho)-2-C-methyl-D-erythritol <=> 2-C-Methyl-D-erythritol 2,4-cyclodiphosphate. 2-Phospho-4-(cytidine 5'-diphospho)-2-C-methyl-D-erythritol <=> 2-C-Methyl-D-erythritol 2,4-cyclodiphosphate + CMP (R05637, EC 4.6.1.12). Catalysed by 2-C-methyl-D-erythritol 2,4-cyclodiphosphate synthase: ispF (O0R46_00505).
6. 2-C-Methyl-D-erythritol 2,4-cyclodiphosphate <=> 1-Hydroxy-2-methyl-2-butenyl 4-diphosphate. 2-C-Methyl-D-erythritol 2,4-cyclodiphosphate + 2 Reduced ferredoxin <=> 1-Hydroxy-2-methyl-2-butenyl 4-diphosphate + H2O + 2 Oxidized ferredoxin (R08689, EC 1.17.7.1). Catalysed by (E)-4-hydroxy-3-methylbut-2-enyl-diphosphate synthase: ispG (O0R46_04350). Alternatively: 1-Hydroxy-2-methyl-2-butenyl 4-diphosphate + H2O + Oxidized flavodoxin <=> 2-C-Methyl-D-erythritol 2,4-cyclodiphosphate + Reduced flavodoxin (R10859, EC 1.17.7.3). Catalysed by (E)-4-hydroxy-3-methylbut-2-enyl-diphosphate synthase: ispG.
7. 1-Hydroxy-2-methyl-2-butenyl 4-diphosphate <=> Isopentenyl diphosphate. 1-Hydroxy-2-methyl-2-butenyl 4-diphosphate + 2 Reduced ferredoxin + 2 H+ <=> Isopentenyl diphosphate + 2 Oxidized ferredoxin + H2O (R05884, EC 1.17.7.4). Catalysed by 4-hydroxy-3-methylbut-2-en-1-yl diphosphate reductase: O0R46_04495.
8. Isopentenyl diphosphate <=> Dimethylallyl diphosphate. Reaction R01123. No gene is listed for this step.

Reaction sequence 5 (genes listed for only part of it):
1. L-Aspartate <=> 4-Phospho-L-aspartate. Reaction R00480 (O0R46_08955), as in step 1 of reaction sequence 1.
2. 4-Phospho-L-aspartate <=> L-Aspartate 4-semialdehyde. Reaction R02291 (O0R46_08960), as in step 2 of reaction sequence 1.
3. L-Aspartate 4-semialdehyde <=> (2S,4S)-4-Hydroxy-2,3,4,5-tetrahydrodipicolinate. L-Aspartate 4-semialdehyde + Pyruvate <=> (2S,4S)-4-Hydroxy-2,3,4,5-tetrahydrodipicolinate + H2O (R10147, EC 4.3.3.7). Catalysed by 4-hydroxy-tetrahydrodipicolinate synthase: dapA (O0R46_07185), dapA (O0R46_08965).
4. (2S,4S)-4-Hydroxy-2,3,4,5-tetrahydrodipicolinate <=> 2,3,4,5-Tetrahydrodipicolinate. 2,3,4,5-Tetrahydrodipicolinate + NAD+ + H2O <=> (2S,4S)-4-Hydroxy-2,3,4,5-tetrahydrodipicolinate + NADH + H+ (R04198, EC 1.17.1.8). Catalysed by 4-hydroxy-tetrahydrodipicolinate reductase: dapB (O0R46_08970). Alternatively: 2,3,4,5-Tetrahydrodipicolinate + NADP+ + H2O <=> (2S,4S)-4-Hydroxy-2,3,4,5-tetrahydrodipicolinate + NADPH + H+ (R04199, EC 1.17.1.8). Catalysed by 4-hydroxy-tetrahydrodipicolinate reductase: dapB.
5. 2,3,4,5-Tetrahydrodipicolinate <=> LL-2,6-Diaminoheptanedioate. Reaction R07613. No gene is listed for this step.
6. LL-2,6-Diaminoheptanedioate <=> meso-2,6-Diaminoheptanedioate. Reaction R02735. No gene is listed for this step.
7. meso-2,6-Diaminoheptanedioate <=> L-Lysine. meso-2,6-Diaminoheptanedioate <=> L-Lysine + CO2 (R00451, EC 4.1.1.20). Catalysed by diaminopimelate decarboxylase: lysA (O0R46_08990).

Reaction sequence 6 (genes listed for only part of it):
1. Phosphoenolpyruvate + D-Erythrose 4-phosphate <=> 2-Dehydro-3-deoxy-D-arabino-heptonate 7-phosphate. Phosphoenolpyruvate + D-Erythrose 4-phosphate + H2O <=> 2-Dehydro-3-deoxy-D-arabino-heptonate 7-phosphate + Orthophosphate (R01826, EC 2.5.1.54). Catalysed by 3-deoxy-7-phosphoheptulonate synthase: aroF (O0R46_02885).
2. 2-Dehydro-3-deoxy-D-arabino-heptonate 7-phosphate <=> 3-Dehydroquinate. 2-Dehydro-3-deoxy-D-arabino-heptonate 7-phosphate <=> 3-Dehydroquinate + Orthophosphate (R03083, EC 4.2.3.4). Catalysed by 3-dehydroquinate synthase: aroB (O0R46_02875).
3. 3-Dehydroquinate <=> 3-Dehydroshikimate. 3-Dehydroquinate <=> 3-Dehydroshikimate + H2O (R03084, EC 4.2.1.10). Catalysed by 3-dehydroquinate dehydratase I: aroD (O0R46_07865).
4. 3-Dehydroshikimate <=> Shikimate. Reaction R02413. No gene is listed for this step.
5. Shikimate <=> Shikimate 3-phosphate. Reaction R02412. No gene is listed for this step.
6. Shikimate 3-phosphate <=> 5-O-(1-Carboxyvinyl)-3-phosphoshikimate. Phosphoenolpyruvate + Shikimate 3-phosphate <=> Orthophosphate + 5-O-(1-Carboxyvinyl)-3-phosphoshikimate (R03460, EC 2.5.1.19). Catalysed by 3-phosphoshikimate 1-carboxyvinyltransferase: aroA (O0R46_09415).
7. 5-O-(1-Carboxyvinyl)-3-phosphoshikimate <=> Chorismate. 5-O-(1-Carboxyvinyl)-3-phosphoshikimate <=> Chorismate + Orthophosphate (R01714, EC 4.2.3.5). Catalysed by chorismate synthase: aroC (O0R46_09410).

Reaction sequence 7 (genes listed for only part of it):
1. Ammonia <=> L-Glutamine. ATP + L-Glutamate + Ammonia <=> ADP + Orthophosphate + L-Glutamine (R00253, EC 6.3.1.2). Catalysed by glutamine synthetase: O0R46_04220.
2. L-Glutamine <=> Carbamoyl phosphate. 2 ATP + L-Glutamine + HCO3- + H2O <=> 2 ADP + Orthophosphate + L-Glutamate + Carbamoyl phosphate (R00575, EC 6.3.5.5). Catalysed by carbamoyl-phosphate synthase large subunit: carB (O0R46_00580); carbamoyl-phosphate synthase small subunit: carA (O0R46_00575).
3. Carbamoyl phosphate <=> L-Citrulline. Reaction R01398. No gene is listed for this step.
4. L-Citrulline <=> N-(L-Arginino)succinate. ATP + L-Citrulline + L-Aspartate <=> AMP + Diphosphate + N-(L-Arginino)succinate (R01954, EC 6.3.4.5). Catalysed by argininosuccinate synthase: O0R46_01695.
5. N-(L-Arginino)succinate <=> L-Arginine. N-(L-Arginino)succinate <=> Fumarate + L-Arginine (R01086, EC 4.3.2.1). Catalysed by argininosuccinate lyase: argH (O0R46_01700).
6. L-Arginine <=> CO2 + Ammonia. Reaction R13308. No gene is listed for this step.

Reaction sequence 8:
1. Dimethylallyl diphosphate + Isopentenyl diphosphate <=> Geranyl diphosphate. Dimethylallyl diphosphate + Isopentenyl diphosphate <=> Diphosphate + Geranyl diphosphate (R01658, EC 2.5.1.1). Catalysed by geranylgeranyl diphosphate synthase, type II: O0R46_04005.
2. Geranyl diphosphate + Isopentenyl diphosphate <=> trans,trans-Farnesyl diphosphate. Geranyl diphosphate + Isopentenyl diphosphate <=> Diphosphate + trans,trans-Farnesyl diphosphate (R02003, EC 2.5.1.10). Catalysed by geranylgeranyl diphosphate synthase, type II: O0R46_04005.
3. trans,trans-Farnesyl diphosphate + Isopentenyl diphosphate <=> Geranylgeranyl diphosphate. trans,trans-Farnesyl diphosphate + Isopentenyl diphosphate <=> Diphosphate + Geranylgeranyl diphosphate (R02061, EC 2.5.1.29). Catalysed by geranylgeranyl diphosphate synthase, type II: O0R46_04005.

Further reactions:
- L-Glutamate <=> L-Glutamyl-tRNA(Glu). tRNA(Glu) + L-Glutamate + ATP <=> L-Glutamyl-tRNA(Glu) + Diphosphate + AMP (R05578, EC 6.1.1.17). Catalysed by glutamyl-tRNA synthetase: gltX (O0R46_05345).
- Porphobilinogen <=> Hydroxymethylbilane. 4 Porphobilinogen + H2O <=> Hydroxymethylbilane + 4 Ammonia (R00084, EC 2.5.1.61). Catalysed by hydroxymethylbilane synthase: hemC (O0R46_01300).
- Hydroxymethylbilane <=> Uroporphyrinogen III. Hydroxymethylbilane <=> Uroporphyrinogen III + H2O (R03165, EC 4.2.1.75). Catalysed by uroporphyrinogen III methyltransferase / synthase: cobA (O0R46_01305).
- Glyoxylate + L-Glutamate <=> 2-Oxoglutarate + Glycine. Glycine + 2-Oxoglutarate <=> Glyoxylate + L-Glutamate (R00372, EC 2.6.1.-). Catalysed by 2-aminoadipate transaminase: O0R46_09980.
- Glycine <=> L-Serine. 5,10-Methylenetetrahydrofolate + Glycine + H2O <=> Tetrahydrofolate + L-Serine (R00945, EC 2.1.2.1). Catalysed by glycine hydroxymethyltransferase: O0R46_09070.
- 3,4-Dihydroxy-L-phenylalanine <=> 4,5-seco-Dopa. 3,4-Dihydroxy-L-phenylalanine + Oxygen <=> 4,5-seco-Dopa (R08836, EC 1.13.11.-). Catalysed by 4,5-DOPA dioxygenase extradiol: ygiD (O0R46_09005).
- Uroporphyrinogen III <=> Precorrin 2. 2 S-Adenosyl-L-methionine + Uroporphyrinogen III <=> 2 S-Adenosyl-L-homocysteine + Precorrin 2 (R03194, EC 2.1.1.107). Catalysed by uroporphyrinogen III methyltransferase / synthase: cobA.
- Anthraniloyl-CoA <=> 2-Methylquinolin-4-ol. Anthraniloyl-CoA + 2 Malonyl-CoA <=> 2-Methylquinolin-4-ol + 3 CO2 + 3 CoA (R12049, EC 2.3.1.-). Catalysed by acyl carrier protein: acpP (O0R46_06860).
- L-Methionine <=> S-Adenosyl-L-methionine. Orthophosphate + Diphosphate + S-Adenosyl-L-methionine <=> ATP + L-Methionine + H2O (R00177, EC 2.5.1.6). Catalysed by S-adenosylmethionine synthetase: metK (O0R46_08785).
- 3-Methyl-2-oxobutanoic acid <=> 2-Dehydropantoate. 5,10-Methylenetetrahydrofolate + 3-Methyl-2-oxobutanoic acid + H2O <=> Tetrahydrofolate + 2-Dehydropantoate (R01226, EC 2.1.2.11). Catalysed by 3-methyl-2-oxobutanoate hydroxymethyltransferase: panB (O0R46_10035).
- (R)-Pantoate + beta-Alanine <=> Pantothenate. ATP + (R)-Pantoate + beta-Alanine <=> AMP + Diphosphate + Pantothenate (R02473, EC 6.3.2.1). Catalysed by pantoate--beta-alanine ligase: panC (O0R46_10030).
- Chorismate <=> Prephenate (R01715, EC 5.4.99.5). Catalysed by chorismate mutase: O0R46_09405.
- Phenylpyruvate <=> L-Phenylalanine. L-Phenylalanine + 2-Oxoglutarate <=> Phenylpyruvate + L-Glutamate (R00694, EC 2.6.1.1). Catalysed by aspartate aminotransferase: O0R46_00730, O0R46_04210; aspartate aminotransferase: O0R46_02490.
- trans,trans-Farnesyl diphosphate <=> di-trans,poly-cis-Undecaprenyl diphosphate. trans,trans-Farnesyl diphosphate + 8 Isopentenyl diphosphate <=> di-trans,poly-cis-Undecaprenyl diphosphate + 8 Diphosphate (R06447, EC 2.5.1.31). Catalysed by undecaprenyl diphosphate synthase: O0R46_04340.
- Acetyl-CoA <=> Malonyl-CoA. ATP + Acetyl-CoA + HCO3- <=> ADP + Orthophosphate + Malonyl-CoA (R00742, EC 6.4.1.2). Catalysed by acetyl-CoA carboxylase, biotin carboxylase subunit: O0R46_06705; acetyl-CoA carboxylase carboxyl transferase subunit alpha: O0R46_06695; acetyl-CoA carboxylase carboxyl transferase subunit beta: accD (O0R46_06700).
- Malonyl-CoA <=> Dodecanoyl-[acyl-carrier protein]. Malonyl-CoA + Acetyl-CoA <=> Dodecanoyl-[acyl-carrier protein] (R11671). Catalysed by 3-oxoacyl-[acyl-carrier protein] reductase: O0R46_06345, fabG (O0R46_06665).
- L-Aspartate <=> Oxaloacetate. L-Aspartate + 2-Oxoglutarate <=> Oxaloacetate + L-Glutamate (R00355, EC 2.6.1.1). Catalysed by aspartate aminotransferase: O0R46_00730, O0R46_04210; aspartate aminotransferase: O0R46_02490.
- Pyruvate <=> Phosphoenolpyruvate. ATP + Pyruvate <=> ADP + Phosphoenolpyruvate (R00200, EC 2.7.1.40). Catalysed by pyruvate kinase: pyk (O0R46_02585).
- Pyruvate <=> Acetyl-CoA. 2 Reduced ferredoxin + Acetyl-CoA + CO2 + 2 H+ <=> 2 Oxidized ferredoxin + Pyruvate + CoA (R01196, EC 1.2.7.1, 1.2.7.11). Catalysed by 2-oxoglutarate/2-oxoacid ferredoxin oxidoreductase subunit alpha: O0R46_08820; 2-oxoglutarate/2-oxoacid ferredoxin oxidoreductase subunit beta: O0R46_08815; pyruvate-ferredoxin/flavodoxin oxidoreductase: nifJ (O0R46_03845).
- L-Tyrosine <=> 3-(4-Hydroxyphenyl)pyruvate. L-Tyrosine + 2-Oxoglutarate <=> 3-(4-Hydroxyphenyl)pyruvate + L-Glutamate (R00734, EC 2.6.1.1). Catalysed by aspartate aminotransferase: O0R46_00730, O0R46_04210; aspartate aminotransferase: O0R46_02490.
- Dimethylallyl diphosphate <=> tRNA containing 6-isopentenyladenosine. Dimethylallyl diphosphate + tRNA adenine <=> Diphosphate + tRNA containing 6-isopentenyladenosine (R01122, EC 2.5.1.75). Catalysed by tRNA dimethylallyltransferase: miaA (O0R46_04985).
- Dimethylallyl diphosphate <=> 1-Hydroxy-2-methyl-2-butenyl 4-diphosphate. Dimethylallyl diphosphate + 2 Oxidized ferredoxin + H2O <=> 1-Hydroxy-2-methyl-2-butenyl 4-diphosphate + 2 Reduced ferredoxin + 2 H+ (R08210, EC 1.17.7.4). Catalysed by 4-hydroxy-3-methylbut-2-en-1-yl diphosphate reductase: O0R46_04495.
- 2-Oxoglutarate <=> Succinyl-CoA. 2 Reduced ferredoxin + Succinyl-CoA + CO2 + 2 H+ <=> 2 Oxidized ferredoxin + 2-Oxoglutarate + CoA (R01197, EC 1.2.7.11, 1.2.7.3). Catalysed by 2-oxoglutarate/2-oxoacid ferredoxin oxidoreductase subunit alpha: O0R46_08820; 2-oxoglutarate/2-oxoacid ferredoxin oxidoreductase subunit beta: O0R46_08815; 2-oxoglutarate ferredoxin oxidoreductase subunit delta: O0R46_08825; 2-oxoglutarate ferredoxin oxidoreductase subunit gamma: O0R46_08810.
- L-Glutamate <=> 2-Oxoglutarate. 2 L-Glutamate + NADP+ <=> L-Glutamine + 2-Oxoglutarate + NADPH + H+ (R00114, EC 1.4.1.13). Catalysed by glutamate synthase (NADPH) small chain: gltA (O0R46_04455).
- 3-Phospho-D-glycerate <=> 3-Phospho-D-glyceroyl phosphate. ATP + 3-Phospho-D-glycerate <=> ADP + 3-Phospho-D-glyceroyl phosphate (R01512, EC 2.7.2.3). Catalysed by phosphoglycerate kinase: O0R46_07560.
- 3-Phospho-D-glycerate <=> 3-Phosphonooxypyruvate. 3-Phospho-D-glycerate + NAD+ <=> 3-Phosphonooxypyruvate + NADH + H+ (R01513, EC 1.1.1.95). Catalysed by D-3-phosphoglycerate dehydrogenase / 2-oxoglutarate reductase: O0R46_09375.
- L-Serine <=> Pyruvate. L-Serine <=> Pyruvate + Ammonia (R00220, EC 4.3.1.17, 4.3.1.19). Catalysed by L-serine dehydratase: O0R46_07180; threonine dehydratase: ilvA (O0R46_06760).
- L-Serine <=> O-Phospho-L-serine. O-Phospho-L-serine + H2O <=> L-Serine + Orthophosphate (R00582, EC 3.1.3.3). Catalysed by phosphoserine phosphatase: O0R46_04475.
- 2-Phospho-D-glycerate <=> Phosphoenolpyruvate. 2-Phospho-D-glycerate <=> Phosphoenolpyruvate + H2O (R00658, EC 4.2.1.11). Catalysed by enolase 1/2/3: eno (O0R46_07545).
- 2-Phospho-D-glycerate <=> 3-Phospho-D-glycerate (R01518, EC 5.4.2.12). Catalysed by 2,3-bisphosphoglycerate-independent phosphoglycerate mutase: gpmI (O0R46_07550).
- Ammonia <=> L-Glutamine. L-Glutamine + H2O <=> L-Glutamate + Ammonia (R00256, EC 6.3.5.5). Catalysed by carbamoyl-phosphate synthase large subunit: carB; carbamoyl-phosphate synthase small subunit: carA.
- L-Proline <=> (S)-1-Pyrroline-5-carboxylate. L-Proline + NAD+ <=> (S)-1-Pyrroline-5-carboxylate + NADH + H+ (R01248, EC 1.5.1.2). Catalysed by pyrroline-5-carboxylate reductase: proC (O0R46_00865).
- L-Proline <=> (S)-1-Pyrroline-5-carboxylate. L-Proline + NADP+ <=> (S)-1-Pyrroline-5-carboxylate + NADPH + H+ (R01251, EC 1.5.1.2). Catalysed by pyrroline-5-carboxylate reductase: proC.
- ATP + Glycerol <=> ADP + sn-Glycerol 3-phosphate (R00847, EC 2.7.1.30). Catalysed by glycerol kinase: glpK (O0R46_01010).
- Phosphatidate <=> CDP-diacylglycerol. CTP + Phosphatidate <=> Diphosphate + CDP-diacylglycerol (R01799, EC 2.7.7.41). Catalysed by phosphatidate cytidylyltransferase: O0R46_04345.
- Phosphatidate <=> 1-Acyl-sn-glycerol 3-phosphate. Phosphatidate + CoA <=> 1-Acyl-sn-glycerol 3-phosphate + Acyl-CoA (R02241, EC 2.3.1.51). Catalysed by 1-acyl-sn-glycerol-3-phosphate acyltransferase: O0R46_04490.
- 1,2-Diacyl-sn-glycerol <=> Phosphatidate. ATP + 1,2-Diacyl-sn-glycerol <=> ADP + Phosphatidate (R02240, EC 2.7.1.107). Catalysed by diacylglycerol kinase (ATP): O0R46_06095.
- S-Adenosylmethioninamine + Putrescine <=> Spermidine. S-Adenosylmethioninamine + Putrescine <=> 5'-Methylthioadenosine + Spermidine (R01920, EC 2.5.1.16). Catalysed by spermidine synthase: speE (O0R46_00545).
- sn-Glycerol 3-phosphate <=> Glycerone phosphate. sn-Glycerol 3-phosphate + NAD+ <=> Glycerone phosphate + NADH + H+ (R00842, EC 1.1.1.94). Catalysed by glycerol-3-phosphate dehydrogenase (NAD(P)+): O0R46_03955.
- sn-Glycerol 3-phosphate <=> Glycerone phosphate. sn-Glycerol 3-phosphate + NADP+ <=> Glycerone phosphate + NADPH + H+ (R00844, EC 1.1.1.94). Catalysed by glycerol-3-phosphate dehydrogenase (NAD(P)+): O0R46_03955.
- sn-Glycerol 3-phosphate <=> Glycerone phosphate. sn-Glycerol 3-phosphate + FAD <=> Glycerone phosphate + FADH2 (R00848, EC 1.1.5.3). Catalysed by glycerol-3-phosphate dehydrogenase: O0R46_01015.
- sn-Glycerol 3-phosphate <=> 1-Acyl-sn-glycerol 3-phosphate. Acyl phosphate + sn-Glycerol 3-phosphate <=> 1-Acyl-sn-glycerol 3-phosphate + Orthophosphate (R12241, EC 2.3.1.275). Catalysed by acyl phosphate:glycerol-3-phosphate acyltransferase: plsY (O0R46_03950).
- D-Ribulose 5-phosphate <=> D-Xylulose 5-phosphate (R01529, EC 5.1.3.1). Catalysed by ribulose-phosphate 3-epimerase: rpe (O0R46_06335).
- D-Fructose 6-phosphate <=> D-Fructose 1,6-bisphosphate. ATP + D-Fructose 6-phosphate <=> ADP + D-Fructose 1,6-bisphosphate (R00756, EC 2.7.1.11). Catalysed by 6-phosphofructokinase 1: pfkA (O0R46_02580).
- D-Fructose 1,6-bisphosphate <=> Glycerone phosphate + D-Glyceraldehyde 3-phosphate (R01068, EC 4.1.2.13). Catalysed by fructose-bisphosphate aldolase, class II: fba (O0R46_07595).
- D-Glyceraldehyde 3-phosphate <=> Glycerone phosphate (R01015, EC 5.3.1.1). Catalysed by triosephosphate isomerase (TIM): tpiA (O0R46_07555).
- D-Glyceraldehyde 3-phosphate <=> 3-Phospho-D-glyceroyl phosphate. D-Glyceraldehyde 3-phosphate + Orthophosphate + NAD+ <=> 3-Phospho-D-glyceroyl phosphate + NADH + H+ (R01061, EC 1.2.1.12, 1.2.1.59). Catalysed by glyceraldehyde 3-phosphate dehydrogenase (phosphorylating): gap (O0R46_07565); glyceraldehyde-3-phosphate dehydrogenase (NAD(P)+) (phosphorylating): gap (O0R46_05040).
- D-Glyceraldehyde 3-phosphate <=> 3-Phospho-D-glyceroyl phosphate. D-Glyceraldehyde 3-phosphate + Orthophosphate + NADP+ <=> 3-Phospho-D-glyceroyl phosphate + NADPH + H+ (R01063, EC 1.2.1.59). Catalysed by glyceraldehyde-3-phosphate dehydrogenase (NAD(P)+) (phosphorylating): gap.
- D-Glyceraldehyde 3-phosphate + D-Fructose 6-phosphate <=> D-Erythrose 4-phosphate + D-Xylulose 5-phosphate. D-Fructose 6-phosphate + D-Glyceraldehyde 3-phosphate <=> D-Erythrose 4-phosphate + D-Xylulose 5-phosphate (R01067, EC 2.2.1.1). Catalysed by transketolase: O0R46_01145, O0R46_01150, tkt (O0R46_08945).
- D-Glyceraldehyde 3-phosphate + Sedoheptulose 7-phosphate <=> D-Xylulose 5-phosphate + D-Ribose 5-phosphate. Sedoheptulose 7-phosphate + D-Glyceraldehyde 3-phosphate <=> D-Ribose 5-phosphate + D-Xylulose 5-phosphate (R01641, EC 2.2.1.1). Catalysed by transketolase: O0R46_01145, O0R46_01150, tkt.
- D-Ribose 5-phosphate <=> 5-Phospho-alpha-D-ribose 1-diphosphate. ATP + D-Ribose 5-phosphate <=> AMP + 5-Phospho-alpha-D-ribose 1-diphosphate (R01049, EC 2.7.6.1). Catalysed by ribose-phosphate pyrophosphokinase: O0R46_00925.
- D-Ribose 5-phosphate <=> D-Ribulose 5-phosphate (R01056, EC 5.3.1.6). Catalysed by ribose 5-phosphate isomerase B: rpiB (O0R46_01055).
- D-Glyceraldehyde 3-phosphate + Sedoheptulose 7-phosphate <=> D-Erythrose 4-phosphate + D-Fructose 6-phosphate. Sedoheptulose 7-phosphate + D-Glyceraldehyde 3-phosphate <=> D-Erythrose 4-phosphate + D-Fructose 6-phosphate (R08575, EC 2.2.1.2). Catalysed by transaldolase: fsa (O0R46_05290).
- D-Fructose 6-phosphate <=> D-Fructose 1,6-bisphosphate. D-Fructose 1,6-bisphosphate + H2O <=> D-Fructose 6-phosphate + Orthophosphate (R00762, EC 3.1.3.11). Catalysed by fructose-1,6-bisphosphatase III: O0R46_06255.
- L-2-Aminoadipate <=> 2-Oxoadipate. L-2-Aminoadipate + 2-Oxoglutarate <=> 2-Oxoadipate + L-Glutamate (R01939, EC 2.6.1.39). Catalysed by 2-aminoadipate transaminase: O0R46_09980.
- S-Adenosyl-L-methionine <=> S-Adenosylmethioninamine. S-Adenosyl-L-methionine + H+ <=> S-Adenosylmethioninamine + CO2 (R00178, EC 4.1.1.50). Catalysed by S-adenosylmethionine decarboxylase: speD (O0R46_00535).
- 2,3,4,5-Tetrahydrodipicolinate <=> N-Acetyl-L-2-amino-6-oxopimelate. 2,3,4,5-Tetrahydrodipicolinate + Acetyl-CoA + H2O <=> N-Acetyl-L-2-amino-6-oxopimelate + CoA (R04364, EC 2.3.1.89). Catalysed by tetrahydrodipicolinate N-acetyltransferase: dapD (O0R46_08975).
- L-Arginine <=> Agmatine. L-Arginine <=> Agmatine + CO2 (R00566, EC 4.1.1.19). Catalysed by arginine decarboxylase: O0R46_00800.
- Agmatine <=> Putrescine. Agmatine + H2O <=> Putrescine + Urea (R01157, EC 3.5.3.11). Catalysed by agmatinase: speB (O0R46_00550).
- Isocitrate <=> 2-Oxoglutarate. Isocitrate + NAD+ <=> 2-Oxoglutarate + CO2 + NADH + H+ (R00709, EC 1.1.1.41). Catalysed by isocitrate dehydrogenase (NAD+): O0R46_03255.
- (S)-Malate <=> Fumarate. (S)-Malate <=> Fumarate + H2O (R01082, EC 4.2.1.2). Catalysed by fumarate hydratase subunit alpha: O0R46_03460; fumarate hydratase subunit beta: O0R46_03465.
- D-Glucose 1-phosphate <=> alpha-D-Glucose 6-phosphate (R00959, EC 5.4.2.2). Catalysed by phosphoglucomutase: O0R46_05065.
- alpha-D-Glucose 6-phosphate <=> beta-D-Glucose 6-phosphate (R02739, EC 5.3.1.9). Catalysed by glucose-6-phosphate isomerase: O0R46_02355.
- alpha-D-Glucose 6-phosphate <=> beta-D-Fructose 6-phosphate (R02740, EC 5.3.1.9). Catalysed by glucose-6-phosphate isomerase: O0R46_02355.
- alpha-D-Glucose 6-phosphate <=> D-Fructose 6-phosphate (R13199, EC 5.3.1.9). Catalysed by glucose-6-phosphate isomerase: O0R46_02355.
- D-Glucose 1-phosphate <=> D-Glucose 6-phosphate (R08639, EC 5.4.2.2). Catalysed by phosphoglucomutase: O0R46_05065.
- D-Glucose 6-phosphate <=> D-Fructose 6-phosphate (R00771, EC 5.3.1.9). Catalysed by glucose-6-phosphate isomerase: O0R46_02355.
- L-Threonine <=> Glycine. L-Threonine <=> Glycine + Acetaldehyde (R00751, EC 4.1.2.48). Catalysed by threonine aldolase: O0R46_04545.
- L-Threonine <=> 2-Oxobutanoate. L-Threonine <=> 2-Oxobutanoate + Ammonia (R00996, EC 4.3.1.19). Catalysed by threonine dehydratase: ilvA.
- Aminofructose 6-phosphate <=> Iminoerythrose 4-phosphate. Aminofructose 6-phosphate + D-Ribose 5-phosphate <=> Iminoerythrose 4-phosphate + Sedoheptulose 7-phosphate (R06590, EC 2.2.1.1). Catalysed by transketolase: O0R46_01145, O0R46_01150, tkt.
- 4,4'-Diapolycopenedial <=> 4,4'-Diapolycopene-4,4'-dioate. 4,4'-Diapolycopenedial + 2 H2O + 2 Acceptor <=> 4,4'-Diapolycopene-4,4'-dioate + 2 Reduced acceptor (R11914, EC 1.2.99.10). Catalysed by 4,4'-diapolycopenoate synthase / 4,4'-diaponeurosporenal dehydrogenase: O0R46_01890.
- AMP <=> ADP. ATP + AMP <=> 2 ADP (R00127, EC 2.7.4.3). Catalysed by adenylate kinase: O0R46_09520.
- IMP <=> 1-(5'-Phosphoribosyl)-5-formamido-4-imidazolecarboxamide. IMP + H2O <=> 1-(5'-Phosphoribosyl)-5-formamido-4-imidazolecarboxamide (R01127, EC 3.5.4.10). Catalysed by phosphoribosylaminoimidazolecarboxamide formyltransferase / IMP cyclohydrolase: purH (O0R46_07425).
- IMP <=> Xanthosine 5'-phosphate. IMP + NAD+ + H2O <=> Xanthosine 5'-phosphate + NADH + H+ (R01130, EC 1.1.1.205). Catalysed by IMP dehydrogenase: O0R46_05300.
- Xanthosine 5'-phosphate <=> Xanthine. Xanthosine 5'-phosphate + Diphosphate <=> Xanthine + 5-Phospho-alpha-D-ribose 1-diphosphate (R02142, EC 2.4.2.22, 2.4.2.8). Catalysed by hypoxanthine phosphoribosyltransferase: hpt (O0R46_07195); xanthine phosphoribosyltransferase: O0R46_05295, O0R46_07005.
- Xanthosine <=> Xanthine. Xanthosine + Orthophosphate <=> Xanthine + alpha-D-Ribose 1-phosphate (R02297, EC 2.4.2.1). Catalysed by purine-nucleoside phosphorylase: O0R46_04055.
- L-Asparagine <=> L-Aspartate. ATP + L-Aspartate + Ammonia <=> AMP + Diphosphate + L-Asparagine (R00483, EC 6.3.1.1). Catalysed by aspartate--ammonia ligase: asnA (O0R46_03820).
- L-Asparagine <=> L-Aspartate. L-Asparagine + H2O <=> L-Aspartate + Ammonia (R00485, EC 3.5.1.1). Catalysed by L-asparaginase: O0R46_07485.
- L-Asparagine <=> L-Aspartate. ATP + L-Aspartate + L-Glutamine + H2O <=> AMP + Diphosphate + L-Asparagine + L-Glutamate (R00578, EC 6.3.5.4). Catalysed by asparagine synthase (glutamine-hydrolysing): asnB (O0R46_05270).
- Ethanol <=> Acetaldehyde. Ethanol + NAD+ <=> Acetaldehyde + NADH + H+ (R00754, EC 1.1.1.1). Catalysed by acetaldehyde dehydrogenase / alcohol dehydrogenase: adhE (O0R46_02845).
- 5-Phosphoribosylamine <=> 5-Phospho-alpha-D-ribose 1-diphosphate. 5-Phosphoribosylamine + Diphosphate + L-Glutamate <=> L-Glutamine + 5-Phospho-alpha-D-ribose 1-diphosphate + H2O (R01072, EC 2.4.2.14). Catalysed by amidophosphoribosyltransferase: purF (O0R46_05335).
- Apo-[acyl-carrier protein] <=> Acyl-carrier protein. CoA + Apo-[acyl-carrier protein] <=> Adenosine 3',5'-bisphosphate + Acyl-carrier protein (R01625, EC 2.7.8.7). Catalysed by holo-[acyl-carrier protein] synthase: acpS (O0R46_01140).
- 5-Phosphoribosylamine <=> 5'-Phosphoribosylglycinamide. ATP + 5-Phosphoribosylamine + Glycine <=> ADP + Orthophosphate + 5'-Phosphoribosylglycinamide (R04144, EC 6.3.4.13). Catalysed by phosphoribosylamine---glycine ligase: purD (O0R46_07420).
- 5'-Phosphoribosylglycinamide <=> 5'-Phosphoribosyl-N-formylglycinamide. 10-Formyltetrahydrofolate + 5'-Phosphoribosylglycinamide <=> Tetrahydrofolate + 5'-Phosphoribosyl-N-formylglycinamide (R04325, EC 2.1.2.2). Catalysed by phosphoribosylglycinamide formyltransferase 1: purN (O0R46_07430).
- 5'-Phosphoribosyl-N-formylglycinamide <=> 2-(Formamido)-N1-(5'-phosphoribosyl)acetamidine. ATP + 5'-Phosphoribosyl-N-formylglycinamide + L-Glutamine + H2O <=> ADP + Orthophosphate + 2-(Formamido)-N1-(5'-phosphoribosyl)acetamidine + L-Glutamate (R04463, EC 6.3.5.3). Catalysed by phosphoribosylformylglycinamidine synthase: O0R46_07415.
- 2-(Formamido)-N1-(5'-phosphoribosyl)acetamidine <=> Aminoimidazole ribotide. ATP + 2-(Formamido)-N1-(5'-phosphoribosyl)acetamidine <=> ADP + Orthophosphate + Aminoimidazole ribotide (R04208, EC 6.3.3.1). Catalysed by phosphoribosylformylglycinamidine cyclo-ligase: purM (O0R46_07435).
- 5-Carboxyamino-1-(5-phospho-D-ribosyl)imidazole <=> 1-(5-Phospho-D-ribosyl)-5-amino-4-imidazolecarboxylate (R07405, EC 5.4.99.18). Catalysed by 5-(carboxyamino)imidazole ribonucleotide mutase: purE (O0R46_07440).
- 1-(5-Phospho-D-ribosyl)-5-amino-4-imidazolecarboxylate <=> 1-(5'-Phosphoribosyl)-5-amino-4-(N-succinocarboxamide)-imidazole. ATP + 1-(5-Phospho-D-ribosyl)-5-amino-4-imidazolecarboxylate + L-Aspartate <=> ADP + Orthophosphate + 1-(5'-Phosphoribosyl)-5-amino-4-(N-succinocarboxamide)-imidazole (R04591, EC 6.3.2.6). Catalysed by phosphoribosylaminoimidazole-succinocarboxamide synthase: O0R46_05340, O0R46_08015.
- 1-(5'-Phosphoribosyl)-5-amino-4-(N-succinocarboxamide)-imidazole <=> 1-(5'-Phosphoribosyl)-5-amino-4-imidazolecarboxamide. 1-(5'-Phosphoribosyl)-5-amino-4-(N-succinocarboxamide)-imidazole <=> Fumarate + 1-(5'-Phosphoribosyl)-5-amino-4-imidazolecarboxamide (R04559, EC 4.3.2.2). Catalysed by adenylosuccinate lyase: purB (O0R46_01550).
- 1-(5'-Phosphoribosyl)-5-amino-4-imidazolecarboxamide <=> 1-(5'-Phosphoribosyl)-5-formamido-4-imidazolecarboxamide. 10-Formyltetrahydrofolate + 1-(5'-Phosphoribosyl)-5-amino-4-imidazolecarboxamide <=> Tetrahydrofolate + 1-(5'-Phosphoribosyl)-5-formamido-4-imidazolecarboxamide (R04560, EC 2.1.2.3). Catalysed by phosphoribosylaminoimidazolecarboxamide formyltransferase / IMP cyclohydrolase: purH.
- UDP-glucose <=> D-Glucose 1-phosphate. UTP + D-Glucose 1-phosphate <=> Diphosphate + UDP-glucose (R00289, EC 2.7.7.9). Catalysed by UTP--glucose-1-phosphate uridylyltransferase: galU (O0R46_00985).

Other genes on the map:
- ppdK (O0R46_06050): pyruvate, phosphate dikinase [K01006; EC 2.7.9.1]
- plsX (O0R46_06260): phosphate acyltransferase PlsX [K03621; EC 2.3.1.274]

The pathway described above: Biosynthesis of secondary metabolites - Peptostreptococcus equinus
KEGG pathway peb01110
Class: Pathway map

Modules complete in this genome:
- Cysteine biosynthesis, serine => cysteine (M00021)
- Threonine biosynthesis, aspartate => homoserine => threonine (M00018)

Related pathways:
- Glycolysis / Gluconeogenesis; Citrate cycle (TCA cycle); Pentose phosphate pathway; Arginine biosynthesis; Purine metabolism; Alanine, aspartate and glutamate metabolism; Glycine, serine and threonine metabolism; Monobactam biosynthesis; Cysteine and methionine metabolism; Lysine biosynthesis; Phenylalanine, tyrosine and tryptophan biosynthesis; Cyanoamino acid metabolism; Starch and sucrose metabolism; Glycerophospholipid metabolism; Glyoxylate and dicarboxylate metabolism; Butanoate metabolism; Riboflavin metabolism; Pantothenate and CoA biosynthesis; Porphyrin metabolism; Terpenoid backbone biosynthesis
